Biosynthesis of secondary metabolites - Lysobacter enzymogenes M497-1 (part 1 of 3)
KEGG pathway lem01110
Organism: Lysobacter enzymogenes M497-1 (Prokaryotes > Bacteria > other Gammaproteobacteria > Lysobacter)
Projected from a reference pathway through KEGG orthologs, so not all of it need apply to this organism.
Class: Pathway map

## Valine/isoleucine biosynthesis, pyruvate => valine / 2-oxobutanoate => isoleucine (module M00019, complete in this genome)
1. Pyruvate <=> (S)-2-Acetolactate. (S)-2-Acetolactate + CO2 <=> 2 Pyruvate (R00226, EC 2.2.1.6). Catalysed by acetolactate synthase I/II/III large subunit: LEN_3232, ilvB (LEN_4124); acetolactate synthase II small subunit: LEN_4125.
2. (S)-2-Acetolactate <=> 3-Hydroxy-3-methyl-2-oxobutanoic acid (R05071, EC 1.1.1.86). Catalysed by ketol-acid reductoisomerase: ilvC (LEN_4123).
3. 3-Hydroxy-3-methyl-2-oxobutanoic acid <=> (R)-2,3-Dihydroxy-3-methylbutanoate. (R)-2,3-Dihydroxy-3-methylbutanoate + NADP+ <=> 3-Hydroxy-3-methyl-2-oxobutanoic acid + NADPH + H+ (R04440, EC 1.1.1.86). Catalysed by ketol-acid reductoisomerase: ilvC.
- Alternative to steps 2-3: (S)-2-Acetolactate => (R)-2,3-Dihydroxy-3-methylbutanoate. (R)-2,3-Dihydroxy-3-methylbutanoate + NADP+ <=> (S)-2-Acetolactate + NADPH + H+ (R04439, EC 1.1.1.86). Catalysed by ketol-acid reductoisomerase: ilvC.
4. (R)-2,3-Dihydroxy-3-methylbutanoate <=> 3-Methyl-2-oxobutanoic acid. (R)-2,3-Dihydroxy-3-methylbutanoate <=> 3-Methyl-2-oxobutanoic acid + H2O (R04441, EC 4.2.1.9). Catalysed by dihydroxy-acid dehydratase: ilvD (LEN_4122).
5. 3-Methyl-2-oxobutanoic acid <=> L-Valine. L-Valine + 2-Oxoglutarate <=> 3-Methyl-2-oxobutanoic acid + L-Glutamate (R01214, EC 2.6.1.42). Catalysed by branched-chain amino acid aminotransferase: LEN_3886, ilvE (LEN_4126).
6. New starting compound: 2-Oxobutanoate <=> (S)-2-Aceto-2-hydroxybutanoate. Pyruvate + 2-Oxobutanoate <=> (S)-2-Aceto-2-hydroxybutanoate + CO2 (R08648, EC 2.2.1.6). Catalysed by acetolactate synthase I/II/III large subunit: LEN_3232, ilvB; acetolactate synthase II small subunit: LEN_4125.
7. (S)-2-Aceto-2-hydroxybutanoate <=> (R)-3-Hydroxy-3-methyl-2-oxopentanoate (R05069, EC 1.1.1.86). Catalysed by ketol-acid reductoisomerase: ilvC.
8. (R)-3-Hydroxy-3-methyl-2-oxopentanoate <=> (R)-2,3-Dihydroxy-3-methylpentanoate. (R)-2,3-Dihydroxy-3-methylpentanoate + NADP+ <=> (R)-3-Hydroxy-3-methyl-2-oxopentanoate + NADPH + H+ (R05068, EC 1.1.1.86). Catalysed by ketol-acid reductoisomerase: ilvC.
9. (R)-2,3-Dihydroxy-3-methylpentanoate <=> (S)-3-Methyl-2-oxopentanoic acid. (R)-2,3-Dihydroxy-3-methylpentanoate <=> (S)-3-Methyl-2-oxopentanoic acid + H2O (R05070, EC 4.2.1.9). Catalysed by dihydroxy-acid dehydratase: ilvD.
10. (S)-3-Methyl-2-oxopentanoic acid <=> L-Isoleucine. L-Isoleucine + 2-Oxoglutarate <=> (S)-3-Methyl-2-oxopentanoic acid + L-Glutamate (R02199, EC 2.6.1.42). Catalysed by branched-chain amino acid aminotransferase: LEN_3886, ilvE.

## Histidine biosynthesis, PRPP => histidine (module M00026, complete in this genome)
1. 5-Phospho-alpha-D-ribose 1-diphosphate <=> 1-(5-Phospho-D-ribosyl)-ATP. 1-(5-Phospho-D-ribosyl)-ATP + Diphosphate <=> ATP + 5-Phospho-alpha-D-ribose 1-diphosphate (R01071, EC 2.4.2.17). Catalysed by ATP phosphoribosyltransferase: hisG (LEN_3092).
2. 1-(5-Phospho-D-ribosyl)-ATP <=> Phosphoribosyl-AMP. 1-(5-Phospho-D-ribosyl)-ATP + H2O <=> Phosphoribosyl-AMP + Diphosphate (R04035, EC 3.6.1.31). Catalysed by phosphoribosyl-AMP cyclohydrolase / phosphoribosyl-ATP pyrophosphohydrolase: hisI (LEN_3085).
3. Phosphoribosyl-AMP <=> 5-(5-Phospho-D-ribosylaminoformimino)-1-(5-phosphoribosyl)-imidazole-4-carboxamide. Phosphoribosyl-AMP + H2O <=> 5-(5-Phospho-D-ribosylaminoformimino)-1-(5-phosphoribosyl)-imidazole-4-carboxamide (R04037, EC 3.5.4.19). Catalysed by phosphoribosyl-AMP cyclohydrolase / phosphoribosyl-ATP pyrophosphohydrolase: hisI.
4. 5-(5-Phospho-D-ribosylaminoformimino)-1-(5-phosphoribosyl)-imidazole-4-carboxamide <=> N-(5'-Phospho-D-1'-ribulosylformimino)-5-amino-1-(5''-phospho-D-ribosyl)-4-imidazolecarboxamide (R04640, EC 5.3.1.16). Catalysed by phosphoribosylformimino-5-aminoimidazole carboxamide ribotide isomerase: hisA (LEN_3087).
5. N-(5'-Phospho-D-1'-ribulosylformimino)-5-amino-1-(5''-phospho-D-ribosyl)-4-imidazolecarboxamide <=> D-erythro-1-(Imidazol-4-yl)glycerol 3-phosphate. N-(5'-Phospho-D-1'-ribulosylformimino)-5-amino-1-(5''-phospho-D-ribosyl)-4-imidazolecarboxamide + L-Glutamine <=> D-erythro-1-(Imidazol-4-yl)glycerol 3-phosphate + 1-(5'-Phosphoribosyl)-5-amino-4-imidazolecarboxamide + L-Glutamate (R04558, EC 4.3.2.10). Catalysed by imidazole glycerol-phosphate synthase subunit HisF: hisF (LEN_3086); imidazole glycerol-phosphate synthase subunit HisH: hisH (LEN_3088).
6. D-erythro-1-(Imidazol-4-yl)glycerol 3-phosphate <=> 3-(Imidazol-4-yl)-2-oxopropyl phosphate. D-erythro-1-(Imidazol-4-yl)glycerol 3-phosphate <=> 3-(Imidazol-4-yl)-2-oxopropyl phosphate + H2O (R03457, EC 4.2.1.19). Catalysed by imidazoleglycerol-phosphate dehydratase / histidinol-phosphatase: hisB (LEN_3089).
7. 3-(Imidazol-4-yl)-2-oxopropyl phosphate <=> L-Histidinol phosphate. L-Histidinol phosphate + 2-Oxoglutarate <=> 3-(Imidazol-4-yl)-2-oxopropyl phosphate + L-Glutamate (R03243, EC 2.6.1.9). Catalysed by histidinol-phosphate aminotransferase: LEN_2048, LEN_3090.
8. L-Histidinol phosphate <=> L-Histidinol. L-Histidinol phosphate + H2O <=> L-Histidinol + Orthophosphate (R03013, EC 3.1.3.15). Catalysed by imidazoleglycerol-phosphate dehydratase / histidinol-phosphatase: hisB.
9. L-Histidinol <=> L-Histidinal. L-Histidinol + NAD+ <=> L-Histidinal + NADH + H+ (R03012, EC 1.1.1.23). Catalysed by histidinol dehydrogenase: hisD (LEN_3091).
10. L-Histidinal <=> L-Histidine. L-Histidinal + H2O + NAD+ <=> L-Histidine + NADH + H+ (R01163, EC 1.1.1.23). Catalysed by histidinol dehydrogenase: hisD.

## Heme biosynthesis, plants and bacteria, glutamate => heme (module M00121, complete in this genome)
1. L-Glutamate <=> L-Glutamyl-tRNA(Glu). tRNA(Glu) + L-Glutamate + ATP <=> L-Glutamyl-tRNA(Glu) + Diphosphate + AMP (R05578, EC 6.1.1.17). Catalysed by glutamyl-tRNA synthetase: gltS (LEN_3598).
2. L-Glutamyl-tRNA(Glu) <=> (S)-4-Amino-5-oxopentanoate. L-Glutamyl-tRNA(Glu) + NADPH + H+ <=> (S)-4-Amino-5-oxopentanoate + tRNA(Glu) + NADP+ (R04109, EC 1.2.1.70). Catalysed by glutamyl-tRNA reductase: hemA (LEN_1331).
3. (S)-4-Amino-5-oxopentanoate <=> 5-Aminolevulinate. 5-Aminolevulinate <=> (S)-4-Amino-5-oxopentanoate (R02272, EC 5.4.3.8). Catalysed by glutamate-1-semialdehyde 2,1-aminomutase: hemL (LEN_4083).
4. 5-Aminolevulinate <=> Porphobilinogen. 2 5-Aminolevulinate <=> Porphobilinogen + 2 H2O (R00036, EC 4.2.1.24). Catalysed by porphobilinogen synthase: hemB (LEN_0448).
5. Porphobilinogen <=> Hydroxymethylbilane. 4 Porphobilinogen + H2O <=> Hydroxymethylbilane + 4 Ammonia (R00084, EC 2.5.1.61). Catalysed by hydroxymethylbilane synthase: hemC (LEN_0667).
6. Hydroxymethylbilane <=> Uroporphyrinogen III. Hydroxymethylbilane <=> Uroporphyrinogen III + H2O (R03165, EC 4.2.1.75). Catalysed by uroporphyrinogen-III synthase: LEN_0418.
7. Uroporphyrinogen III <=> Coproporphyrinogen III. Uroporphyrinogen III <=> Coproporphyrinogen III + 4 CO2 (R03197, EC 4.1.1.37). Catalysed by uroporphyrinogen decarboxylase: hemE (LEN_3769).
8. Coproporphyrinogen III <=> Protoporphyrinogen IX. Coproporphyrinogen III + Oxygen <=> Protoporphyrinogen IX + 2 CO2 + 2 H2O (R03220, EC 1.3.3.3). Catalysed by coproporphyrinogen III oxidase: LEN_4567. Alternatively: Coproporphyrinogen III + 2 S-Adenosyl-L-methionine <=> Protoporphyrinogen IX + 2 CO2 + 2 L-Methionine + 2 5'-Deoxyadenosine (R06895, EC 1.3.98.3). Catalysed by oxygen-independent coproporphyrinogen III oxidase: LEN_2162.
9. Protoporphyrinogen IX => Protoporphyrin. Protoporphyrinogen IX + 3 Acceptor <=> Protoporphyrin + 3 Reduced acceptor (R12605, EC 1.3.99.-). Catalysed by protoporphyrinogen IX oxidase: LEN_3515.
10. Protoporphyrin <=> Heme. Protoporphyrin + Fe2+ <=> Heme + 2 H+ (R00310, EC 4.98.1.1). Catalysed by protoporphyrin/coproporphyrin ferrochelatase: hemH (LEN_0340).

## Riboflavin biosynthesis, plants and bacteria, GTP => riboflavin/FMN/FAD (module M00125, complete in this genome)
1. GTP <=> 2,5-Diamino-6-(5-phospho-D-ribosylamino)pyrimidin-4(3H)-one. GTP + 4 H2O <=> Formate + 2,5-Diamino-6-(5-phospho-D-ribosylamino)pyrimidin-4(3H)-one + 2 Orthophosphate (R00425, EC 3.5.4.25). Catalysed by 3,4-dihydroxy 2-butanone 4-phosphate synthase / GTP cyclohydrolase II: ribBA (LEN_1041).
2. 2,5-Diamino-6-(5-phospho-D-ribosylamino)pyrimidin-4(3H)-one <=> 5-Amino-6-(5'-phosphoribosylamino)uracil. 2,5-Diamino-6-(5-phospho-D-ribosylamino)pyrimidin-4(3H)-one + H2O <=> 5-Amino-6-(5'-phosphoribosylamino)uracil + Ammonia (R03459, EC 3.5.4.26). Catalysed by diaminohydroxyphosphoribosylaminopyrimidine deaminase / 5-amino-6-(5-phosphoribosylamino)uracil reductase: ribD (LEN_1036).
3. 5-Amino-6-(5'-phosphoribosylamino)uracil <=> 5-Amino-6-(5'-phospho-D-ribitylamino)uracil. 5-Amino-6-(5'-phospho-D-ribitylamino)uracil + NADP+ <=> 5-Amino-6-(5'-phosphoribosylamino)uracil + NADPH + H+ (R03458, EC 1.1.1.193). Catalysed by diaminohydroxyphosphoribosylaminopyrimidine deaminase / 5-amino-6-(5-phosphoribosylamino)uracil reductase: ribD.
4. 5-Amino-6-(5'-phospho-D-ribitylamino)uracil <=> 5-Amino-6-(1-D-ribitylamino)uracil. 5-Amino-6-(5'-phospho-D-ribitylamino)uracil + H2O <=> 5-Amino-6-(1-D-ribitylamino)uracil + Orthophosphate (R07280, EC 3.1.3.104). Catalysed by FMN hydrolase / 5-amino-6-(5-phospho-D-ribitylamino)uracil phosphatase: LEN_0765.
5. New starting compound: D-Ribulose 5-phosphate <=> L-3,4-Dihydroxybutan-2-one 4-phosphate. D-Ribulose 5-phosphate <=> L-3,4-Dihydroxybutan-2-one 4-phosphate + Formate (R07281, EC 4.1.99.12). Catalysed by 3,4-dihydroxy 2-butanone 4-phosphate synthase / GTP cyclohydrolase II: ribBA.
6. 5-Amino-6-(1-D-ribitylamino)uracil + L-3,4-Dihydroxybutan-2-one 4-phosphate <=> 6,7-Dimethyl-8-(D-ribityl)lumazine. 5-Amino-6-(1-D-ribitylamino)uracil + L-3,4-Dihydroxybutan-2-one 4-phosphate <=> 6,7-Dimethyl-8-(D-ribityl)lumazine + 2 H2O + Orthophosphate (R04457, EC 2.5.1.78). Catalysed by 6,7-dimethyl-8-ribityllumazine synthase: ribH (LEN_1042).
7. 6,7-Dimethyl-8-(D-ribityl)lumazine <=> Riboflavin. 2 6,7-Dimethyl-8-(D-ribityl)lumazine <=> Riboflavin + 5-Amino-6-(1-D-ribitylamino)uracil (R00066, EC 2.5.1.9). Catalysed by riboflavin synthase: ribC (LEN_1040).
8. Riboflavin <=> FMN. ATP + Riboflavin <=> ADP + FMN (R00549, EC 2.7.1.26). Catalysed by riboflavin kinase / FMN adenylyltransferase: ribF (LEN_1805).
9. FMN <=> FAD. ATP + FMN <=> Diphosphate + FAD (R00161, EC 2.7.7.2). Catalysed by riboflavin kinase / FMN adenylyltransferase: ribF.

## Siroheme biosynthesis, glutamyl-tRNA => siroheme (module M00846, complete in this genome)
1. L-Glutamyl-tRNA(Glu) <=> (S)-4-Amino-5-oxopentanoate. Reaction R04109 (hemA), as in step 2 of module M00121.
2. (S)-4-Amino-5-oxopentanoate <=> 5-Aminolevulinate. Reaction R02272 (hemL), as in step 3 of module M00121.
3. 5-Aminolevulinate <=> Porphobilinogen. Reaction R00036 (hemB), as in step 4 of module M00121.
4. Porphobilinogen <=> Hydroxymethylbilane. Reaction R00084 (hemC), as in step 5 of module M00121.
5. Hydroxymethylbilane <=> Uroporphyrinogen III. Reaction R03165 (LEN_0418), as in step 6 of module M00121.
6. Uroporphyrinogen III <=> Precorrin 2. 2 S-Adenosyl-L-methionine + Uroporphyrinogen III <=> 2 S-Adenosyl-L-homocysteine + Precorrin 2 (R03194, EC 2.1.1.107). Catalysed by uroporphyrin-III C-methyltransferase / precorrin-2 dehydrogenase / sirohydrochlorin ferrochelatase: cysG (LEN_3694); uroporphyrin-III C-methyltransferase: LEN_0417.
7. Precorrin 2 <=> Sirohydrochlorin. Precorrin 2 + NAD+ <=> Sirohydrochlorin + NADH + H+ (R03947, EC 1.3.1.76). Catalysed by uroporphyrin-III C-methyltransferase / precorrin-2 dehydrogenase / sirohydrochlorin ferrochelatase: cysG.
8. Sirohydrochlorin <=> Siroheme. Siroheme + 2 H+ <=> Fe2+ + Sirohydrochlorin (R02864, EC 4.99.1.4). Catalysed by uroporphyrin-III C-methyltransferase / precorrin-2 dehydrogenase / sirohydrochlorin ferrochelatase: cysG.

## Shikimate pathway, phosphoenolpyruvate + erythrose-4P => chorismate (module M00022, complete in this genome)
1. Phosphoenolpyruvate + D-Erythrose 4-phosphate <=> 2-Dehydro-3-deoxy-D-arabino-heptonate 7-phosphate. Phosphoenolpyruvate + D-Erythrose 4-phosphate + H2O <=> 2-Dehydro-3-deoxy-D-arabino-heptonate 7-phosphate + Orthophosphate (R01826, EC 2.5.1.54). Catalysed by 3-deoxy-7-phosphoheptulonate synthase: aroG (LEN_1380).
2. 2-Dehydro-3-deoxy-D-arabino-heptonate 7-phosphate <=> 3-Dehydroquinate. 2-Dehydro-3-deoxy-D-arabino-heptonate 7-phosphate <=> 3-Dehydroquinate + Orthophosphate (R03083, EC 4.2.3.4). Catalysed by 3-dehydroquinate synthase: aroB (LEN_3762).
3. 3-Dehydroquinate <=> 3-Dehydroshikimate. 3-Dehydroquinate <=> 3-Dehydroshikimate + H2O (R03084, EC 4.2.1.10). Catalysed by 3-dehydroquinate dehydratase II: LEN_1656, LEN_3082, aroQ (LEN_4178).
4. 3-Dehydroshikimate <=> Shikimate. Shikimate + NADP+ <=> 3-Dehydroshikimate + NADPH + H+ (R02413, EC 1.1.1.25). Catalysed by shikimate dehydrogenase: aroE (LEN_0445).
5. Shikimate <=> Shikimate 3-phosphate. ATP + Shikimate <=> ADP + Shikimate 3-phosphate (R02412, EC 2.7.1.71). Catalysed by shikimate kinase: aroK (LEN_3761).
6. Shikimate 3-phosphate <=> 5-O-(1-Carboxyvinyl)-3-phosphoshikimate. Phosphoenolpyruvate + Shikimate 3-phosphate <=> Orthophosphate + 5-O-(1-Carboxyvinyl)-3-phosphoshikimate (R03460, EC 2.5.1.19). Catalysed by 3-phosphoshikimate 1-carboxyvinyltransferase: aroA (LEN_2049).
7. 5-O-(1-Carboxyvinyl)-3-phosphoshikimate <=> Chorismate. 5-O-(1-Carboxyvinyl)-3-phosphoshikimate <=> Chorismate + Orthophosphate (R01714, EC 4.2.3.5). Catalysed by chorismate synthase: aroC (LEN_2897).

## Tryptophan biosynthesis, chorismate => tryptophan (module M00023, complete in this genome)
1. Chorismate <=> Anthranilate. Chorismate + Ammonia <=> Anthranilate + Pyruvate + H2O (R00985, EC 4.1.3.27). Catalysed by anthranilate synthase component I: trpE (LEN_0927); anthranilate synthase component II: pabA (LEN_0932). Alternatively: Chorismate + L-Glutamine <=> Anthranilate + Pyruvate + L-Glutamate (R00986, EC 4.1.3.27). Catalysed by anthranilate synthase component I: trpE; anthranilate synthase component II: pabA.
2. Anthranilate <=> N-(5-Phospho-D-ribosyl)anthranilate. N-(5-Phospho-D-ribosyl)anthranilate + Diphosphate <=> Anthranilate + 5-Phospho-alpha-D-ribose 1-diphosphate (R01073, EC 2.4.2.18). Catalysed by anthranilate phosphoribosyltransferase: trpD (LEN_0933).
3. N-(5-Phospho-D-ribosyl)anthranilate <=> 1-(2-Carboxyphenylamino)-1-deoxy-D-ribulose 5-phosphate (R03509, EC 5.3.1.24). Catalysed by phosphoribosylanthranilate isomerase: LEN_2892.
4. 1-(2-Carboxyphenylamino)-1-deoxy-D-ribulose 5-phosphate <=> Indoleglycerol phosphate. 1-(2-Carboxyphenylamino)-1-deoxy-D-ribulose 5-phosphate <=> Indoleglycerol phosphate + CO2 + H2O (R03508, EC 4.1.1.48). Catalysed by indole-3-glycerol phosphate synthase: trpC (LEN_0935).
5. Indoleglycerol phosphate <=> L-Tryptophan. L-Serine + Indoleglycerol phosphate <=> L-Tryptophan + D-Glyceraldehyde 3-phosphate + H2O (R02722, EC 4.2.1.20). Catalysed by tryptophan synthase alpha chain: trpA (LEN_2890); tryptophan synthase beta chain: trpB (LEN_2891).

## Glyoxylate cycle (module M00012, complete in this genome)
1. Acetyl-CoA + Oxaloacetate <=> Citrate. Citrate + CoA <=> Acetyl-CoA + H2O + Oxaloacetate (R00351, EC 2.3.3.1, 2.3.3.5). Catalysed by citrate synthase: LEN_4013; 2-methylcitrate synthase: LEN_3644.
2. Citrate <=> cis-Aconitate. Citrate <=> cis-Aconitate + H2O (R01325, EC 4.2.1.3). Catalysed by aconitate hydratase 2 / 2-methylisocitrate dehydratase: LEN_2746; aconitate hydratase A / 2-methylisocitrate dehydratase: acnA (LEN_2749).
3. cis-Aconitate <=> Isocitrate. Isocitrate <=> cis-Aconitate + H2O (R01900, EC 4.2.1.3). Catalysed by aconitate hydratase 2 / 2-methylisocitrate dehydratase: LEN_2746; aconitate hydratase A / 2-methylisocitrate dehydratase: acnA.
4. Isocitrate <=> Glyoxylate. Isocitrate <=> Succinate + Glyoxylate (R00479, EC 4.1.3.1). Catalysed by isocitrate/methylisocitrate lyase: aceA (LEN_4720).
5. Acetyl-CoA + Glyoxylate <=> (S)-Malate. (S)-Malate + CoA <=> Acetyl-CoA + H2O + Glyoxylate (R00472, EC 2.3.3.9). Catalysed by malate synthase: aceB (LEN_4721).
6. (S)-Malate <=> Oxaloacetate. (S)-Malate + NAD+ <=> Oxaloacetate + NADH + H+ (R00342, EC 1.1.1.37). Catalysed by malate dehydrogenase: mdh (LEN_1392).

## Threonine biosynthesis, aspartate => homoserine => threonine (module M00018, complete in this genome)
1. L-Aspartate <=> 4-Phospho-L-aspartate. ATP + L-Aspartate <=> ADP + 4-Phospho-L-aspartate (R00480, EC 2.7.2.4). Catalysed by bifunctional aspartokinase / homoserine dehydrogenase 1: lysC (LEN_4118); bifunctional diaminopimelate decarboxylase / aspartate kinase: lysA (LEN_1402).
2. 4-Phospho-L-aspartate <=> L-Aspartate 4-semialdehyde. L-Aspartate 4-semialdehyde + Orthophosphate + NADP+ <=> 4-Phospho-L-aspartate + NADPH + H+ (R02291, EC 1.2.1.11). Catalysed by aspartate-semialdehyde dehydrogenase: asd (LEN_2895).
3. L-Aspartate 4-semialdehyde <=> L-Homoserine. L-Homoserine + NAD+ <=> L-Aspartate 4-semialdehyde + NADH + H+ (R01773, EC 1.1.1.3). Catalysed by homoserine dehydrogenase: thrA (LEN_3791); bifunctional aspartokinase / homoserine dehydrogenase 1: lysC. Alternatively: L-Homoserine + NADP+ <=> L-Aspartate 4-semialdehyde + NADPH + H+ (R01775, EC 1.1.1.3). Catalysed by homoserine dehydrogenase: thrA; bifunctional aspartokinase / homoserine dehydrogenase 1: lysC.
4. L-Homoserine <=> O-Phospho-L-homoserine. ATP + L-Homoserine <=> ADP + O-Phospho-L-homoserine (R01771, EC 2.7.1.39). Catalysed by homoserine kinase: thrB (LEN_4119).
5. O-Phospho-L-homoserine <=> L-Threonine. O-Phospho-L-homoserine + H2O <=> L-Threonine + Orthophosphate (R01466, EC 4.2.3.1). Catalysed by threonine synthase: LEN_4120.

## Leucine biosynthesis, 2-oxoisovalerate => 2-oxoisocaproate (module M00432, complete in this genome)
1. 3-Methyl-2-oxobutanoic acid + Acetyl-CoA <=> alpha-Isopropylmalate. alpha-Isopropylmalate + CoA <=> Acetyl-CoA + 3-Methyl-2-oxobutanoic acid + H2O (R01213, EC 2.3.3.13). Catalysed by 2-isopropylmalate synthase: leuA (LEN_4128).
2. alpha-Isopropylmalate <=> (2R,3S)-3-Isopropylmalate. alpha-Isopropylmalate <=> 2-Isopropylmaleate + H2O (R03968, EC 4.2.1.33). Catalysed by 3-isopropylmalate/(R)-2-methylmalate dehydratase large subunit: leuC (LEN_4129); 3-isopropylmalate/(R)-2-methylmalate dehydratase small subunit: leuD (LEN_4130). Then: (2R,3S)-3-Isopropylmalate <=> 2-Isopropylmaleate + H2O (R04001, EC 4.2.1.33). Catalysed by 3-isopropylmalate/(R)-2-methylmalate dehydratase large subunit: leuC; 3-isopropylmalate/(R)-2-methylmalate dehydratase small subunit: leuD.
3. (2R,3S)-3-Isopropylmalate => 4-Methyl-2-oxopentanoate. (2R,3S)-3-Isopropylmalate + NAD+ <=> (2S)-2-Isopropyl-3-oxosuccinate + NADH + H+ (R04426, EC 1.1.1.85). Catalysed by 3-isopropylmalate dehydrogenase: LEN_4131. Then: 4-Methyl-2-oxopentanoate + CO2 <=> (2S)-2-Isopropyl-3-oxosuccinate (R01652). Non-enzymatic.

## dTDP-L-Rha biosynthesis, Glc-1P => dTDP-L-Rha (module M00793, complete in this genome)
1. D-Glucose 1-phosphate <=> dTDP-glucose. dTTP + D-Glucose 1-phosphate <=> Diphosphate + dTDP-glucose (R02328, EC 2.7.7.24). Catalysed by glucose-1-phosphate thymidylyltransferase: LEN_1485.
2. dTDP-glucose <=> dTDP-4-oxo-6-deoxy-D-glucose. dTDP-glucose <=> dTDP-4-oxo-6-deoxy-D-glucose + H2O (R06513, EC 4.2.1.46). Catalysed by dTDP-glucose 4,6-dehydratase: LEN_1484.
3. dTDP-4-oxo-6-deoxy-D-glucose <=> dTDP-4-dehydro-beta-L-rhamnose (R06514, EC 5.1.3.13). Catalysed by dTDP-4-dehydrorhamnose 3,5-epimerase: LEN_1486.
4. dTDP-4-dehydro-beta-L-rhamnose <=> dTDP-L-rhamnose. dTDP-L-rhamnose + NADP+ <=> dTDP-4-dehydro-beta-L-rhamnose + NADPH + H+ (R02777, EC 1.1.1.133). Catalysed by dTDP-4-dehydrorhamnose reductase: LEN_1487.

## C5 isoprenoid biosynthesis, non-mevalonate pathway (module M00096, partly present)
1. D-Glyceraldehyde 3-phosphate + Pyruvate <=> 1-Deoxy-D-xylulose 5-phosphate. Pyruvate + D-Glyceraldehyde 3-phosphate <=> 1-Deoxy-D-xylulose 5-phosphate + CO2 (R05636, EC 2.2.1.7). Catalysed by 1-deoxy-D-xylulose-5-phosphate synthase: dxs (LEN_1579).
2. 1-Deoxy-D-xylulose 5-phosphate <=> 2-C-Methyl-D-erythritol 4-phosphate. 2-C-Methyl-D-erythritol 4-phosphate + NADP+ <=> 1-Deoxy-D-xylulose 5-phosphate + NADPH + H+ (R05688, EC 1.1.1.267). Catalysed by 1-deoxy-D-xylulose-5-phosphate reductoisomerase: dxr (LEN_1737).
3. 2-C-Methyl-D-erythritol 4-phosphate <=> 4-(Cytidine 5'-diphospho)-2-C-methyl-D-erythritol. 2-C-Methyl-D-erythritol 4-phosphate + CTP <=> 4-(Cytidine 5'-diphospho)-2-C-methyl-D-erythritol + Diphosphate (R05633, EC 2.7.7.60). Catalysed by 2-C-methyl-D-erythritol 4-phosphate cytidylyltransferase: ispD (LEN_3472).
4. 4-(Cytidine 5'-diphospho)-2-C-methyl-D-erythritol <=> 2-Phospho-4-(cytidine 5'-diphospho)-2-C-methyl-D-erythritol. 4-(Cytidine 5'-diphospho)-2-C-methyl-D-erythritol + ATP <=> 2-Phospho-4-(cytidine 5'-diphospho)-2-C-methyl-D-erythritol + ADP (R05634, EC 2.7.1.148). Catalysed by 4-diphosphocytidyl-2-C-methyl-D-erythritol kinase: ispE (LEN_1334).
5. 2-Phospho-4-(cytidine 5'-diphospho)-2-C-methyl-D-erythritol <=> 2-C-Methyl-D-erythritol 2,4-cyclodiphosphate. 2-Phospho-4-(cytidine 5'-diphospho)-2-C-methyl-D-erythritol <=> 2-C-Methyl-D-erythritol 2,4-cyclodiphosphate + CMP (R05637, EC 4.6.1.12). Catalysed by 2-C-methyl-D-erythritol 2,4-cyclodiphosphate synthase: ispF (LEN_3471).
6. 2-C-Methyl-D-erythritol 2,4-cyclodiphosphate <=> 1-Hydroxy-2-methyl-2-butenyl 4-diphosphate. 2-C-Methyl-D-erythritol 2,4-cyclodiphosphate + 2 Reduced ferredoxin <=> 1-Hydroxy-2-methyl-2-butenyl 4-diphosphate + H2O + 2 Oxidized ferredoxin (R08689, EC 1.17.7.1). Catalysed by (E)-4-hydroxy-3-methylbut-2-enyl-diphosphate synthase: ispG (LEN_3230). Alternatively: 1-Hydroxy-2-methyl-2-butenyl 4-diphosphate + H2O + Oxidized flavodoxin <=> 2-C-Methyl-D-erythritol 2,4-cyclodiphosphate + Reduced flavodoxin (R10859, EC 1.17.7.3). Catalysed by (E)-4-hydroxy-3-methylbut-2-enyl-diphosphate synthase: ispG.
7. 1-Hydroxy-2-methyl-2-butenyl 4-diphosphate <=> Isopentenyl diphosphate. 1-Hydroxy-2-methyl-2-butenyl 4-diphosphate + 2 Reduced ferredoxin + 2 H+ <=> Isopentenyl diphosphate + 2 Oxidized ferredoxin + H2O (R05884, EC 1.17.7.4). Catalysed by 4-hydroxy-3-methylbut-2-en-1-yl diphosphate reductase: ispH (LEN_1808).
8. Isopentenyl diphosphate <=> Dimethylallyl diphosphate. Reaction R01123. No gene is listed for this step.

## Lysine biosynthesis, DAP aminotransferase pathway, aspartate => lysine (module M00527, partly present)
1. L-Aspartate <=> 4-Phospho-L-aspartate. Reaction R00480 (lysC, lysA), as in step 1 of module M00018.
2. 4-Phospho-L-aspartate <=> L-Aspartate 4-semialdehyde. Reaction R02291 (asd), as in step 2 of module M00018.
3. L-Aspartate 4-semialdehyde <=> (2S,4S)-4-Hydroxy-2,3,4,5-tetrahydrodipicolinate. L-Aspartate 4-semialdehyde + Pyruvate <=> (2S,4S)-4-Hydroxy-2,3,4,5-tetrahydrodipicolinate + H2O (R10147, EC 4.3.3.7). Catalysed by 4-hydroxy-tetrahydrodipicolinate synthase: LEN_1172, LEN_1876.
4. (2S,4S)-4-Hydroxy-2,3,4,5-tetrahydrodipicolinate <=> 2,3,4,5-Tetrahydrodipicolinate. 2,3,4,5-Tetrahydrodipicolinate + NAD+ + H2O <=> (2S,4S)-4-Hydroxy-2,3,4,5-tetrahydrodipicolinate + NADH + H+ (R04198, EC 1.17.1.8). Catalysed by 4-hydroxy-tetrahydrodipicolinate reductase: dapB (LEN_2811). Alternatively: 2,3,4,5-Tetrahydrodipicolinate + NADP+ + H2O <=> (2S,4S)-4-Hydroxy-2,3,4,5-tetrahydrodipicolinate + NADPH + H+ (R04199, EC 1.17.1.8). Catalysed by 4-hydroxy-tetrahydrodipicolinate reductase: dapB.
5. 2,3,4,5-Tetrahydrodipicolinate <=> LL-2,6-Diaminoheptanedioate. Reaction R07613. No gene is listed for this step.
6. LL-2,6-Diaminoheptanedioate <=> meso-2,6-Diaminoheptanedioate (R02735, EC 5.1.1.7). Catalysed by diaminopimelate epimerase: dapF (LEN_0683).
7. meso-2,6-Diaminoheptanedioate <=> L-Lysine. meso-2,6-Diaminoheptanedioate <=> L-Lysine + CO2 (R00451, EC 4.1.1.20). Catalysed by bifunctional diaminopimelate decarboxylase / aspartate kinase: lysA.

## Ubiquinone biosynthesis, prokaryotes, chorismate (+ polyprenyl-PP) => ubiquinol (module M00117, partly present)
1. Chorismate <=> 4-Hydroxybenzoate. 4-Hydroxybenzoate + Pyruvate <=> Chorismate (R01302, EC 4.1.3.40). Catalysed by chorismate lyase / 3-hydroxybenzoate synthase: LEN_0460.
2. 4-Hydroxybenzoate + all-trans-Polyprenyl diphosphate <=> 4-Hydroxy-3-polyprenylbenzoate. all-trans-Polyprenyl diphosphate + 4-Hydroxybenzoate <=> 4-Hydroxy-3-polyprenylbenzoate + Diphosphate (R05000, EC 2.5.1.39). Catalysed by 4-hydroxybenzoate polyprenyltransferase: ubiA (LEN_0276).
3. 4-Hydroxy-3-polyprenylbenzoate <=> 2-Polyprenylphenol. Reaction R04985. No gene is listed for this step.
4. 2-Polyprenylphenol <=> 2-Polyprenyl-6-hydroxyphenol. Reaction R08768. No gene is listed for this step.
5. 2-Polyprenyl-6-hydroxyphenol <=> 2-Polyprenyl-6-methoxyphenol. 2-Polyprenyl-6-hydroxyphenol + S-Adenosyl-L-methionine <=> 2-Polyprenyl-6-methoxyphenol + S-Adenosyl-L-homocysteine (R08769, EC 2.1.1.222). Catalysed by 2-polyprenyl-6-hydroxyphenyl methylase / 3-demethylubiquinone-9 3-methyltransferase: LEN_3164.
6. 2-Polyprenyl-6-methoxyphenol <=> 2-Methoxy-6-all-trans-polyprenyl-1,4-benzoquinol. 2-Polyprenyl-6-methoxyphenol + Oxygen <=> 2-Methoxy-6-all-trans-polyprenyl-1,4-benzoquinol + H2O (R12658, EC 1.14.13.-). Catalysed by 2-octaprenyl-6-methoxyphenol hydroxylase: LEN_1252.
7. 2-Methoxy-6-all-trans-polyprenyl-1,4-benzoquinol <=> 5-Methoxy-2-methyl-3-(all-trans-polyprenyl)benzene-1,4-diol. S-Adenosyl-L-methionine + 2-Methoxy-6-all-trans-polyprenyl-1,4-benzoquinol <=> S-Adenosyl-L-homocysteine + 5-Methoxy-2-methyl-3-(all-trans-polyprenyl)benzene-1,4-diol (R09737, EC 2.1.1.201). Catalysed by demethylmenaquinone methyltransferase / 2-methoxy-6-polyprenyl-1,4-benzoquinol methylase: menG (LEN_0695).
8. 5-Methoxy-2-methyl-3-(all-trans-polyprenyl)benzene-1,4-diol <=> 3-Demethylubiquinol. 5-Methoxy-2-methyl-3-(all-trans-polyprenyl)benzene-1,4-diol + Reduced acceptor + Oxygen <=> 3-Demethylubiquinol + Acceptor + H2O (R12067, EC 1.14.99.60). Catalysed by 3-demethoxyubiquinol 3-hydroxylase: LEN_1253; 3-demethoxyubiquinol 3-hydroxylase: LEN_0940.
9. 3-Demethylubiquinol <=> Ubiquinol. S-Adenosyl-L-methionine + 3-Demethylubiquinol <=> S-Adenosyl-L-homocysteine + Ubiquinol (R12657, EC 2.1.1.64). Catalysed by 2-polyprenyl-6-hydroxyphenyl methylase / 3-demethylubiquinone-9 3-methyltransferase: LEN_3164.

## Pantothenate biosynthesis, valine/L-aspartate => pantothenate (module M00119, partly present)
1. L-Valine <=> 3-Methyl-2-oxobutanoic acid. Reaction R01214 (LEN_3886, ilvE), as in step 5 of module M00019.
2. 3-Methyl-2-oxobutanoic acid <=> 2-Dehydropantoate. 5,10-Methylenetetrahydrofolate + 3-Methyl-2-oxobutanoic acid + H2O <=> Tetrahydrofolate + 2-Dehydropantoate (R01226, EC 2.1.2.11). Catalysed by 3-methyl-2-oxobutanoate hydroxymethyltransferase: panB (LEN_1882).
3. 2-Dehydropantoate <=> (R)-Pantoate. Reaction R02472. No gene is listed for this step.
